AGORA2 Escherichia coli KTE113: Glycerophospholipid metabolism (part 2 of 2)
Organism: Escherichia coli KTE113
204 reactions and 76 genes.

- Glycerol 3-phosphate + proton + fa1coa,Iso-C14:0 CoA Isotetradecanoyl-CoA -> 1-isotetradecanoyl-sn-glycerol 3-phosphate (12-methyl-tridecanoyl, iso-C14) + Coenzyme A in the cytosol. isotetradecanoyl-glycerol-3-phosphate O-acyltransferase (EC 2.3.1.15), encoded by (WIE_RS01510 or WP_001272796.1) or (WIE_RS16110 and WIE_RS06525).
- 1-isotetradecanoyl-sn-glycerol 3-phosphate (12-methyl-tridecanoyl, iso-C14) + fa1coa,Iso-C14:0 CoA Isotetradecanoyl-CoA -> Coenzyme A + proton + 1,2-diisotetradecanoyl-sn-glycerol 3-phosphate (12-methyl-tridecanoyl, iso-C14) in the cytosol. isotetradecanoyl-1-acylglycerol-3-phosphate O-acyltransferase (EC 2.3.1.51), encoded by WP_000965712.1 or WIE_RS06765.
- CTP + proton + 1,2-diisotetradecanoyl-sn-glycerol 3-phosphate (12-methyl-tridecanoyl, iso-C14) -> CDP-1,2-diisotetradecanoylglycerol (12-methyl-tridecanoyl, iso-C14) + Diphosphate in the cytosol. isotetradecanoyl-phosphatidate cytidylyltransferase (EC 2.7.7.41), encoded by WP_000922441.1 or WIE_RS21045.
- CDP-1,2-diisotetradecanoylglycerol (12-methyl-tridecanoyl, iso-C14) + Glycerol 3-phosphate -> CMP + proton + Phosphatidylglycerophosphate (12-methyltridecanoyl, iso-C14) in the cytosol. isotetradecanoyl-CDPdiacylglycerolsn-glycerol-3-phosphate 3-phosphatidyltransferase (EC 2.7.8.5), encoded by WIE_RS12700 or WP_001160187.1.
- Water + Phosphatidylglycerophosphate (12-methyltridecanoyl, iso-C14) -> Phosphatidylglycerol (12-methyltridecanoyl, iso-C14) + hydrogenphosphate in the cytosol. isotetradecanoyl-Phosphatidylglycerophosphate phosphohydrolase (EC 3.1.3.27), encoded by (WIE_RS19860 or WP_000154049.1) or (WP_001256550.1 or WIE_RS15265).
- CDP-1,2-diisotetradecanoylglycerol (12-methyl-tridecanoyl, iso-C14) + L-serine -> CMP + proton + Phosphatidylserine (12-methyl-tridecanoyl, iso-C14) in the cytosol. isotetradecanoyl-CDPdiacylglycerol-serine O-phosphatidyltransferase (EC 2.7.8.8), encoded by WIE_RS08945.
- proton + Phosphatidylserine (12-methyl-tridecanoyl, iso-C14) -> Carbon dioxide + Phosphatidylethanolamine (12-methyl-tridecanoyl, iso-C14) in the cytosol. isotetradecanoyl-phosphatidylserine decarboxylase (EC 4.1.1.65), encoded by WIE_RS00835 or WP_000934942.1.
- Glycerol 3-phosphate + proton + fa3coa,Iso-C15:0 CoA Isopentadecanoyl-CoA -> 1-isopentadecanoyl-sn-glycerol 3-phosphate (13-methyl-tetradecanoyl, iso-C15) + Coenzyme A in the cytosol. isopentadecanoyl-glycerol-3-phosphate O-acyltransferase (EC 2.3.1.15), encoded by (WP_001272796.1 or WIE_RS01510) or (WIE_RS16110 and WIE_RS06525).
- 1-isopentadecanoyl-sn-glycerol 3-phosphate (13-methyl-tetradecanoyl, iso-C15) + fa3coa,Iso-C15:0 CoA Isopentadecanoyl-CoA -> Coenzyme A + proton + 1,2-diisopentadecanoyl-sn-glycerol 3-phosphate (13-methyl-tetradecanoyl, iso-C15) in the cytosol. isopentadecanoyl-1-acylglycerol-3-phosphate O-acyltransferase (EC 2.3.1.51), encoded by WIE_RS06765 or WP_000965712.1.
- CTP + proton + 1,2-diisopentadecanoyl-sn-glycerol 3-phosphate (13-methyl-tetradecanoyl, iso-C15) -> CDP-1,2-diisopentadecanoylglycerol (13-methyl-tetradecanoyl, iso-C15) + Diphosphate in the cytosol. isopentadecanoyl-phosphatidate cytidylyltransferase (EC 2.7.7.41), encoded by WP_000922441.1 or WIE_RS21045.
- CDP-1,2-diisopentadecanoylglycerol (13-methyl-tetradecanoyl, iso-C15) + Glycerol 3-phosphate -> CMP + proton + Phosphatidylglycerophosphate (13-methyltetradecanoyl, iso-C15) in the cytosol. isopentadecanoyl-CDPdiacylglycerolsn-glycerol-3-phosphate 3-phosphatidyltransferase (EC 2.7.8.5), encoded by WP_001160187.1 or WIE_RS12700.
- Water + Phosphatidylglycerophosphate (13-methyltetradecanoyl, iso-C15) -> Phosphatidylglycerol (13-methyltetradecanoyl, iso-C15) + hydrogenphosphate in the cytosol. isopentadecanoyl-Phosphatidylglycerophosphate phosphohydrolase (EC 3.1.3.27), encoded by (WP_000154049.1 or WIE_RS19860) or (WP_001256550.1 or WIE_RS15265).
- CDP-1,2-diisopentadecanoylglycerol (13-methyl-tetradecanoyl, iso-C15) + L-serine -> CMP + proton + Phosphatidylserine (13-methyl-tetradecanoyl, iso-C15) in the cytosol. isopentadecanoyl-CDPdiacylglycerol-serine O-phosphatidyltransferase (EC 2.7.8.8), encoded by WIE_RS08945.
- proton + Phosphatidylserine (13-methyl-tetradecanoyl, iso-C15) -> Carbon dioxide + Phosphatidylethanolamine (13-methyl-tetradecanoyl, iso-C15) in the cytosol. isopentadecanoyl-phosphatidylserine decarboxylase (EC 4.1.1.65), encoded by WIE_RS00835 or WP_000934942.1.
- Glycerol 3-phosphate + proton + fa6coa,Iso-C16:0 CoA Isohexadecanoyl-CoA -> 1-isohexadecanoyl-sn-glycerol 3-phosphate (14-methyl-pentadecanoyl, iso-C16) + Coenzyme A in the cytosol. isohexadecanoyl-glycerol-3-phosphate O-acyltransferase (EC 2.3.1.15), encoded by (WIE_RS01510 or WP_001272796.1) or (WIE_RS06525 and WIE_RS16110).
- 1-isohexadecanoyl-sn-glycerol 3-phosphate (14-methyl-pentadecanoyl, iso-C16) + fa6coa,Iso-C16:0 CoA Isohexadecanoyl-CoA -> Coenzyme A + proton + 1,2-diisohexadecanoyl-sn-glycerol 3-phosphate (14-methyl-pentadecanoyl, iso-C16) in the cytosol. isohexadecanoyl-1-acylglycerol-3-phosphate O-acyltransferase (EC 2.3.1.51), encoded by WP_000965712.1 or WIE_RS06765.
- CTP + proton + 1,2-diisohexadecanoyl-sn-glycerol 3-phosphate (14-methyl-pentadecanoyl, iso-C16) -> CDP-1,2-diisohexadecanoylglycerol (14-methyl-pentadecanoyl, iso-C16) + Diphosphate in the cytosol. isohexadecanoyl-phosphatidate cytidylyltransferase (EC 2.7.7.41), encoded by WP_000922441.1 or WIE_RS21045.
- CDP-1,2-diisohexadecanoylglycerol (14-methyl-pentadecanoyl, iso-C16) + Glycerol 3-phosphate -> CMP + proton + Phosphatidylglycerophosphate (14-methylpentadecanoyl, iso-C16) in the cytosol. isohexadecanoyl-CDPdiacylglycerolsn-glycerol-3-phosphate 3-phosphatidyltransferase (EC 2.7.8.5), encoded by WP_001160187.1 or WIE_RS12700.
- Water + Phosphatidylglycerophosphate (14-methylpentadecanoyl, iso-C16) -> Phosphatidylglycerol (14-methylpentadecanoyl, iso-C16) + hydrogenphosphate in the cytosol. isohexadecanoyl-Phosphatidylglycerophosphate phosphohydrolase (EC 3.1.3.27), encoded by (WP_000154049.1 or WIE_RS19860) or (WIE_RS15265 or WP_001256550.1).
- CDP-1,2-diisohexadecanoylglycerol (14-methyl-pentadecanoyl, iso-C16) + L-serine -> CMP + proton + Phosphatidylserine (14-methyl-pentadecanoyl, iso-C16) in the cytosol. isohexadecanoyl-CDPdiacylglycerol-serine O-phosphatidyltransferase (EC 2.7.8.8), encoded by WIE_RS08945.
- proton + Phosphatidylserine (14-methyl-pentadecanoyl, iso-C16) -> Carbon dioxide + Phosphatidylethanolamine (14-methyl-pentadecanoyl, iso-C16) in the cytosol. isohexadecanoyl-phosphatidylserine decarboxylase (EC 4.1.1.65), encoded by WIE_RS00835 or WP_000934942.1.
- Glycerol 3-phosphate + fa11coa, Iso-C17:0 CoA Isoheptadecanoyl-CoA -> 1-isoheptadecanoyl-sn-glycerol 3-phosphate (15-methyl-hexadecanoyl, iso-C17) + Coenzyme A in the cytosol. isoheptadecanoyl-glycerol-3-phosphate O-acyltransferase (EC 2.3.1.15), encoded by (WIE_RS01510 or WP_001272796.1) or (WIE_RS16110 and WIE_RS06525).
- 1-isoheptadecanoyl-sn-glycerol 3-phosphate (15-methyl-hexadecanoyl, iso-C17) + fa11coa, Iso-C17:0 CoA Isoheptadecanoyl-CoA -> Coenzyme A + 1,2-diisoheptadecanoyl-sn-glycerol 3-phosphate (15-methyl-hexadecanoyl, iso-C17) in the cytosol. isoheptadecanoyl-1-acylglycerol-3-phosphate O-acyltransferase (EC 2.3.1.51), encoded by WIE_RS06765 or WP_000965712.1.
- CTP + proton + 1,2-diisoheptadecanoyl-sn-glycerol 3-phosphate (15-methyl-hexadecanoyl, iso-C17) -> CDP-1,2-diisoheptadecanoylglycerol (15-methyl-hexadecanoyl, iso-C17) + Diphosphate in the cytosol. isoheptadecanoyl-phosphatidate cytidylyltransferase (EC 2.7.7.41), encoded by WIE_RS21045 or WP_000922441.1.
- CDP-1,2-diisoheptadecanoylglycerol (15-methyl-hexadecanoyl, iso-C17) + Glycerol 3-phosphate -> CMP + proton + Phosphatidylglycerophosphate (15-methyl-hexadecanoyl, iso-C17) in the cytosol. isoheptadecanoyl-CDPdiacylglycerolsn-glycerol-3-phosphate 3-phosphatidyltransferase (EC 2.7.8.5), encoded by WIE_RS12700 or WP_001160187.1.
- Water + Phosphatidylglycerophosphate (15-methyl-hexadecanoyl, iso-C17) -> Phosphatidylglycerol (15-methyl-hexadecanoyl, iso-C17) + hydrogenphosphate in the cytosol. isoheptadecanoyl-Phosphatidylglycerophosphate phosphohydrolase (EC 3.1.3.27), encoded by (WIE_RS19860 or WP_000154049.1) or (WP_001256550.1 or WIE_RS15265).
- CDP-1,2-diisoheptadecanoylglycerol (15-methyl-hexadecanoyl, iso-C17) + L-serine -> CMP + proton + Phosphatidylserine (15-methyl-hexadecanoyl, iso-C17) in the cytosol. isoheptadecanoyl-CDPdiacylglycerol-serine O-phosphatidyltransferase (EC 2.7.8.8), encoded by WIE_RS08945.
- proton + Phosphatidylserine (15-methyl-hexadecanoyl, iso-C17) -> Carbon dioxide + Phosphatidylethanolamine (15-methyl-hexadecanoyl, iso-C17) in the cytosol. isoheptadecanoyl-phosphatidylserine decarboxylase (EC 4.1.1.65), encoded by WIE_RS00835 or WP_000934942.1.
- Glycerol 3-phosphate + Nicotinamide adenine dinucleotide <-> Dihydroxyacetone phosphate + proton + Nicotinamide adenine dinucleotide - reduced in the cytosol. Glycerol-3-Phosphate Dehydrogenase (NAD) (EC 1.1.1.94), encoded by WIE_RS03765 or WIE_RS03765.
- Dihydroxyacetone phosphate + Water -> glycerone + hydrogenphosphate in the cytosol. Alkaline Phosphatase (EC 3.1.3.1), encoded by (WP_001295821.1 or WIE_RS20030) or WP_000114251.1.
- Acyl coenzyme A + Dihydroxyacetone phosphate <-> 1-acylglycerone 3-phosphate(2-) + Coenzyme A + proton in the cytosol. Acyl-CoA:glycerone-phosphate O-acyltransferase, encoded by WIE_RS01690 or WP_001122785.1.
- Glycerol 3-phosphate + Nicotinamide adenine dinucleotide phosphate -> Dihydroxyacetone phosphate + proton + Nicotinamide adenine dinucleotide phosphate - reduced in the cytosol. glycerol-3-phosphate dehydrogenase (NADP) (EC 1.1.1.94), encoded by WIE_RS03765 or WIE_RS03765.
- Glycerol 3-phosphate + Ubiquinone-8 -> Dihydroxyacetone phosphate + Ubiquinol-8 in the cytosol. glycerol-3-phosphate dehydrogenase (ubiquinone-8) (EC 1.1.99.5), encoded by WP_000448157.1.
- Glycerol 3-phosphate + Menaquinone 8 -> Dihydroxyacetone phosphate + Menaquinol 8 in the cytosol. glycerol-3-phosphate dehydrogenase (menaquinone-8) (EC 1.1.99.5), encoded by WIE_RS04760 or (WIE_RS10675 and (WIE_RS10670 or WP_001209935.1)).
- 2-Demethylmenaquinone 8 + Glycerol 3-phosphate -> 2-Demethylmenaquinol 8 + Dihydroxyacetone phosphate in the cytosol. glycerol-3-phosphate dehydrogenase (demethylmenaquinone-8) (EC 1.1.99.5), encoded by WIE_RS04760 or (WIE_RS10675 and (WIE_RS10670 or WP_001209935.1)).
- Flavin adenine dinucleotide oxidized + Glycerol 3-phosphate -> Dihydroxyacetone phosphate + Flavin adenine dinucleotide reduced in the cytosol. glycerol 3 phosphate dehydrogenase FAD irreversible, encoded by (WP_001209935.1 or WIE_RS10670) or WIE_RS04760 or WIE_RS10675 or WP_000448157.1.
- CDP-1,2-ditetradecanoylglycerol + L-serine -> CMP + proton + phosphatidylserine (ditetradecanoyl, n-C14:0) in the cytosol. Phosphatidylserine syntase (n-C14:0) (EC 2.7.8.8), encoded by WIE_RS08945.
- proton + phosphatidylserine (ditetradecanoyl, n-C14:0) -> Carbon dioxide + phosphatidylethanolamine (ditetradecanoyl, n-C14:0) in the cytosol. Phosphatidylserine decarboxylase (n-C14:0) (EC 4.1.1.65), encoded by WP_000934942.1 or WIE_RS00835.
- N-Acyl-L-amino acid + Water <-> R total + proton + L-2-Amino acid in the cytosol. N-Acyl-L-amino-acid amidohydrolase, encoded by WP_001277801.1.
- ATP + Coenzyme A + Pimelate -> AMP + Pimeloyl-CoA + Diphosphate in the cytosol. 6-carboxyhexanoate-CoA ligase (EC 6.2.1.14), no gene assigned.
- 1,2-Diacyl-sn-glycerol (didodecanoyl, n-C12:0) + ATP -> ADP + proton + 1,2-didodecanoyl-sn-glycerol 3-phosphate in the cytosol. diacylglycerol kinase (n-C12:0) (EC 2.7.1.107), encoded by WIE_RS01505 or WP_000002907.1.
- 1,2-Diacyl-sn-glycerol (ditetradecanoyl, n-C14:0) + ATP -> ADP + proton + 1,2-ditetradecanoyl-sn-glycerol 3-phosphate in the cytosol. diacylglycerol kinase (n-C14:0) (EC 2.7.1.107), encoded by WP_000002907.1 or WIE_RS01505.
- 1,2-Diacyl-sn-glycerol (ditetradec-7-enoyl, n-C14:1) + ATP -> ADP + proton + 1,2-ditetradec-7-enoyl-sn-glycerol 3-phosphate in the cytosol. diacylglycerol kinase (n-C14:1) (EC 2.7.1.107), encoded by WP_000002907.1 or WIE_RS01505.
- 1,2-Diacyl-sn-glycerol (dihexadecanoyl, n-C16:0) + ATP -> ADP + proton + 1,2-dihexadecanoyl-sn-glycerol 3-phosphate in the cytosol. diacylglycerol kinase (n-C16:0) (EC 2.7.1.107), encoded by WIE_RS01505 or WP_000002907.1.
- 1,2-Diacyl-sn-glycerol (dihexadec-9-enoyl, n-C16:1) + ATP -> ADP + proton + 1,2-dihexadec-9-enoyl-sn-glycerol 3-phosphate in the cytosol. diacylglycerol kinase (n-C16:1) (EC 2.7.1.107), encoded by WP_000002907.1 or WIE_RS01505.
- 1,2-Diacyl-sn-glycerol (dioctadecanoyl, n-C18:0) + ATP -> ADP + proton + 1,2-dioctadecanoyl-sn-glycerol 3-phosphate in the cytosol. diacylglycerol kinase (n-C18:0) (EC 2.7.1.107), encoded by WP_000002907.1 or WIE_RS01505.
- 1,2-Diacyl-sn-glycerol (dioctadec-11-enoyl, n-C18:1) + ATP -> ADP + proton + 1,2-dioctadec-11-enoyl-sn-glycerol 3-phosphate in the cytosol. diacylglycerol kinase (n-C18:1) (EC 2.7.1.107), encoded by WIE_RS01505 or WP_000002907.1.
- (2-Aminoethyl)phosphonate + CTP + proton -> CMP-2-aminoethylphosphonate + Diphosphate in the cytosol. Ethanolamine-Phosphate Cytidylyltransferase (EC 2.7.7.14), encoded by WIE_RS18680.
- sn-Glycero-3-phosphocholine + Water -> Choline + Glycerol 3-phosphate + proton in the cytosol. Glycerophosphodiester Phosphodiesterase (Glycerophosphocholine) (EC 3.1.4.2, 3.1.4.46), encoded by (WP_000073619.1 or WIE_RS04615 or WP_000779093.1) or WIE_RS10685.
- Choline + Nicotinamide adenine dinucleotide phosphate <-> betaine aldehyde + proton + Nicotinamide adenine dinucleotide phosphate - reduced in the cytosol. Choline dehydrogenase (NADP), encoded by WIE_RS02355 or WP_000737378.1 or WP_000234751.1 or WIE_RS03855 or WIE_RS18520 or WIE_RS22660 or WIE_RS15455 or WP_001058819.1 or WIE_RS20355 or WIE_RS14610.
- cholesterol + Phosphatidylcholine -> lysophosphatidylcholine + cholesterol ester in the cytosol. Phosphatidylcholine:Sterol O-Acyltransferase (EC 2.3.1.43), encoded by WP_000638121.1 or WIE_RS17830 or WP_000524990.1.
- 2-Acyl-Sn-Glycero-3-Phosphocholine <-> lysophosphatidylcholine in the cytosol. Lysolecithin 2,3-acylmutase, encoded by WP_000071162.1 or WIE_RS05975.
- 1,2-Dianteisoheptadecanoyl-sn-glycerol + ATP -> ADP + proton + 1,2-dianteisoheptadecanoyl-sn-glycerol 3-phosphate (14-methyl-hexadecanoyl, anteiso-C17) in the cytosol. anteisoheptadecanoyl-Diacylglycerol kinase (EC 2.7.1.107), encoded by WIE_RS01505 or WP_000002907.1.
- 1,2-Dianteisopentadecanoyl-sn-glycerol + ATP -> ADP + proton + 1,2-dianteisopentadecanoyl-sn-glycerol 3-phosphate (12-methyl-tetradecanoyl, anteiso-C15) in the cytosol. anteisopentadecanoyl-Diacylglycerol kinase (EC 2.7.1.107), encoded by WP_000002907.1 or WIE_RS01505.
- 1,2-Diisoheptadecanoyl-sn-glycerol + ATP -> ADP + proton + 1,2-diisoheptadecanoyl-sn-glycerol 3-phosphate (15-methyl-hexadecanoyl, iso-C17) in the cytosol. isoheptadecanoyl-Diacylglycerol kinase (EC 2.7.1.107), encoded by WIE_RS01505 or WP_000002907.1.
- 1,2-Diisohexadecanoyl-sn-glycerol + ATP -> ADP + proton + 1,2-diisohexadecanoyl-sn-glycerol 3-phosphate (14-methyl-pentadecanoyl, iso-C16) in the cytosol. isohexadecanoyl-Diacylglycerol kinase (EC 2.7.1.107), encoded by WP_000002907.1 or WIE_RS01505.
- 1,2-Diisopentadecanoyl-sn-glycerol + ATP -> ADP + proton + 1,2-diisopentadecanoyl-sn-glycerol 3-phosphate (13-methyl-tetradecanoyl, iso-C15) in the cytosol. isopentadecanoyl-Diacylglycerol kinase (EC 2.7.1.107), encoded by WP_000002907.1 or WIE_RS01505.
- 1,2-Diisotetradecanoyl-sn-glycerol + ATP -> ADP + proton + 1,2-diisotetradecanoyl-sn-glycerol 3-phosphate (12-methyl-tridecanoyl, iso-C14) in the cytosol. isotetradecanoyl-Diacylglycerol kinase (EC 2.7.1.107), encoded by WP_000002907.1 or WIE_RS01505.
- 1-Acyl-sn-glycero-3-phosphoethanolamine (n-C12:0) + Water -> laurate + sn-Glycero-3-phosphoethanolamine + proton in the cytosol. Lysophospholipase L1 (2-acylglycerophosphoethanolamine, n-C12:0) (EC 3.1.1.5), encoded by WP_000487668.1 or WIE_RS02685.
- sn-Glycero-3-phosphoethanolamine + Water -> Ethanolamine + Glycerol 3-phosphate + proton in the cytosol. Glycerophosphodiester phosphodiesterase (Glycerophosphoethanolamine) (EC 3.1.4.46), encoded by (WP_000779093.1 or WP_000073619.1 or WIE_RS04615) or WIE_RS10685.
- 1-Acyl-sn-glycero-3-phosphoethanolamine (n-C14:0) + Water -> sn-Glycero-3-phosphoethanolamine + proton + tetradecanoate (n-C14:0) in the cytosol. Lysophospholipase L1 (2-acylglycerophosphoethanolamine, n-C14:0) (EC 3.1.1.5), encoded by WP_000487668.1 or WIE_RS02685.
- 1-Acyl-sn-glycero-3-phosphoethanolamine (n-C14:1) + Water -> sn-Glycero-3-phosphoethanolamine + proton + tetradecenoate (n-C14:1) in the cytosol. Lysophospholipase L1 (2-acylglycerophosphoethanolamine, n-C14:1) (EC 3.1.1.5), encoded by WIE_RS02685 or WP_000487668.1.
- 1-Acyl-sn-glycero-3-phosphoethanolamine (n-C16:0) + Water -> sn-Glycero-3-phosphoethanolamine + proton + Hexadecanoate (n-C16:0) in the cytosol. Lysophospholipase L1 (2-acylglycerophosphoethanolamine, n-C16:0) (EC 3.1.1.5), encoded by WP_000487668.1 or WIE_RS02685.
- 1-Acyl-sn-glycero-3-phosphoethanolamine (n-C16:1) + Water -> sn-Glycero-3-phosphoethanolamine + proton + Hexadecenoate (n-C16:1) in the cytosol. Lysophospholipase L1 (2-acylglycerophosphoethanolamine, n-C16:1) (EC 3.1.1.5), encoded by WP_000487668.1 or WIE_RS02685.
- 1-Acyl-sn-glycero-3-phosphoethanolamine (n-C18:0) + Water -> sn-Glycero-3-phosphoethanolamine + proton + octadecanoate (n-C18:0) in the cytosol. Lysophospholipase L1 (2-acylglycerophosphoethanolamine, n-C18:0) (EC 3.1.1.5), encoded by WIE_RS02685 or WP_000487668.1.
- 1-Acyl-sn-glycero-3-phosphoethanolamine (n-C18:1) + Water -> sn-Glycero-3-phosphoethanolamine + proton + octadecenoate (n-C18:1) in the cytosol. Lysophospholipase L1 (2-acylglycerophosphoethanolamine, n-C18:1) (EC 3.1.1.5), encoded by WP_000487668.1 or WIE_RS02685.
- 1-Acyl-sn-glycero-3-phosphoglycerol (n-C12:0) + Water -> laurate + Glycerophosphoglycerol + proton in the cytosol. Lysophospholipase L1 (2-acylglycerophosphoglycerol, n-C12:0) (EC 3.1.1.5), encoded by WP_000487668.1 or WIE_RS02685.
- Glycerophosphoglycerol + Water -> Glycerol 3-phosphate + Glycerol + proton in the cytosol. Glycerophosphodiester phosphodiesterase (Glycerophosphoglycerol) (EC 3.1.4.46), encoded by (WP_000779093.1 or WIE_RS04615 or WP_000073619.1) or WIE_RS10685.
- 1-Acyl-sn-glycero-3-phosphoglycerol (n-C14:0) + Water -> Glycerophosphoglycerol + proton + tetradecanoate (n-C14:0) in the cytosol. Lysophospholipase L1 (2-acylglycerophosphoglycerol, n-C14:0) (EC 3.1.1.5), encoded by WIE_RS02685 or WP_000487668.1.
- 1-Acyl-sn-glycero-3-phosphoglycerol (n-C14:1) + Water -> Glycerophosphoglycerol + proton + tetradecenoate (n-C14:1) in the cytosol. Lysophospholipase L1 (2-acylglycerophosphoglycerol, n-C14:1) (EC 3.1.1.5), encoded by WP_000487668.1 or WIE_RS02685.
- 1-Acyl-sn-glycero-3-phosphoglycerol (n-C16:0) + Water -> Glycerophosphoglycerol + proton + Hexadecanoate (n-C16:0) in the cytosol. Lysophospholipase L1 (2-acylglycerophosphoglycerol, n-C16:0) (EC 3.1.1.5), encoded by WIE_RS02685 or WP_000487668.1.
- 1-Acyl-sn-glycero-3-phosphoglycerol (n-C16:1) + Water -> Glycerophosphoglycerol + proton + Hexadecenoate (n-C16:1) in the cytosol. Lysophospholipase L1 (2-acylglycerophosphoglycerol, n-C16:1) (EC 3.1.1.5), encoded by WIE_RS02685 or WP_000487668.1.
- 1-Acyl-sn-glycero-3-phosphoglycerol (n-C18:0) + Water -> Glycerophosphoglycerol + proton + octadecanoate (n-C18:0) in the cytosol. Lysophospholipase L1 (2-acylglycerophosphoglycerol, n-C18:0) (EC 3.1.1.5), encoded by WP_000487668.1 or WIE_RS02685.
- 1-Acyl-sn-glycero-3-phosphoglycerol (n-C18:1) + Water -> Glycerophosphoglycerol + proton + octadecenoate (n-C18:1) in the cytosol. Lysophospholipase L1 (2-acylglycerophosphoglycerol, n-C18:1) (EC 3.1.1.5), encoded by WP_000487668.1 or WIE_RS02685.
- 2-dodecanoyl-sn-glycerol 3-phosphate + Water -> laurate + Glycerol 3-phosphate + 2 proton in the cytosol. Lysophospholipase L2 (2-acylglycerophosphotidate, n-C12:0) (EC 3.1.1.5), encoded by WIE_RS02685 or WP_000487668.1.
- 2-tetradecanoyl-sn-glycerol 3-phosphate + Water -> Glycerol 3-phosphate + 2 proton + tetradecanoate (n-C14:0) in the cytosol. Lysophospholipase L2 (2-acylglycerophosphotidate, n-C14:0) (EC 3.1.1.5), encoded by WIE_RS02685 or WP_000487668.1.
- 2-tetradec-7-enoyl-sn-glycerol 3-phosphate + Water -> Glycerol 3-phosphate + 2 proton + tetradecenoate (n-C14:1) in the cytosol. Lysophospholipase L2 (2-acylglycerophosphotidate, n-C14:1) (EC 3.1.1.5), encoded by WP_000487668.1 or WIE_RS02685.
- 2-hexadecanoyl-sn-glycerol 3-phosphate + Water -> Glycerol 3-phosphate + 2 proton + Hexadecanoate (n-C16:0) in the cytosol. Lysophospholipase L2 (2-acylglycerophosphotidate, n-C16:0) (EC 3.1.1.5), encoded by WIE_RS02685 or WP_000487668.1.
- 2-hexadec-9-enoyl-sn-glycerol 3-phosphate + Water -> Glycerol 3-phosphate + 2 proton + Hexadecenoate (n-C16:1) in the cytosol. Lysophospholipase L2 (2-acylglycerophosphotidate, n-C16:1) (EC 3.1.1.5), encoded by WP_000487668.1 or WIE_RS02685.
- 2-octadecanoyl-sn-glycerol 3-phosphate + Water -> Glycerol 3-phosphate + 2 proton + octadecanoate (n-C18:0) in the cytosol. Lysophospholipase L2 (2-acylglycerophosphotidate, n-C18:0) (EC 3.1.1.5), encoded by WP_000487668.1 or WIE_RS02685.
- 2-octadec-11-enoyl-sn-glycerol 3-phosphate + Water -> Glycerol 3-phosphate + 2 proton + octadecenoate (n-C18:1) in the cytosol. Lysophospholipase L2 (2-acylglycerophosphotidate, n-C18:1) (EC 3.1.1.5), encoded by WP_000487668.1 or WIE_RS02685.
- 2-Acyl-sn-glycero-3-phosphoethanolamine (n-C12:0) + Water -> laurate + sn-Glycero-3-phosphoethanolamine + proton in the cytosol. Lysophospholipase L2 (2-acylglycerophosphoethanolamine, n-C12:0) (EC 3.1.1.5), encoded by WIE_RS02685 or WP_000487668.1.
- 2-Acyl-sn-glycero-3-phosphoethanolamine (n-C14:0) + Water -> sn-Glycero-3-phosphoethanolamine + proton + tetradecanoate (n-C14:0) in the cytosol. Lysophospholipase L2 (2-acylglycerophosphoethanolamine, n-C14:0) (EC 3.1.1.5), encoded by WP_000487668.1 or WIE_RS02685.
- 2-Acyl-sn-glycero-3-phosphoethanolamine (n-C14:1) + Water -> sn-Glycero-3-phosphoethanolamine + proton + tetradecenoate (n-C14:1) in the cytosol. Lysophospholipase L2 (2-acylglycerophosphoethanolamine, n-C14:1) (EC 3.1.1.5), encoded by WP_000487668.1 or WIE_RS02685.
- 2-Acyl-sn-glycero-3-phosphoethanolamine (n-C16:0) + Water -> sn-Glycero-3-phosphoethanolamine + proton + Hexadecanoate (n-C16:0) in the cytosol. Lysophospholipase L2 (2-acylglycerophosphoethanolamine, n-C16:0) (EC 3.1.1.5), encoded by WIE_RS02685 or WP_000487668.1.
- 2-Acyl-sn-glycero-3-phosphoethanolamine (n-C16:1) + Water -> sn-Glycero-3-phosphoethanolamine + proton + Hexadecenoate (n-C16:1) in the cytosol. Lysophospholipase L2 (2-acylglycerophosphoethanolamine, n-C16:1) (EC 3.1.1.5), encoded by WIE_RS02685 or WP_000487668.1.
- 2-Acyl-sn-glycero-3-phosphoethanolamine (n-C18:0) + Water -> sn-Glycero-3-phosphoethanolamine + proton + octadecanoate (n-C18:0) in the cytosol. Lysophospholipase L2 (2-acylglycerophosphoethanolamine, n-C18:0) (EC 3.1.1.5), encoded by WP_000487668.1 or WIE_RS02685.
- 2-Acyl-sn-glycero-3-phosphoethanolamine (n-C18:1) + Water -> sn-Glycero-3-phosphoethanolamine + proton + octadecenoate (n-C18:1) in the cytosol. Lysophospholipase L2 (2-acylglycerophosphoethanolamine, n-C18:1) (EC 3.1.1.5), encoded by WIE_RS02685 or WP_000487668.1.
- 2-Acyl-sn-glycero-3-phosphoglycerol (n-C12:0) + Water -> laurate + Glycerophosphoglycerol + proton in the cytosol. Lysophospholipase L2 (2-acylglycerophosphoglycerol, n-C12:0) (EC 3.1.1.5), encoded by WP_000487668.1 or WIE_RS02685.
- 2-Acyl-sn-glycero-3-phosphoglycerol (n-C14:0) + Water -> Glycerophosphoglycerol + proton + tetradecanoate (n-C14:0) in the cytosol. Lysophospholipase L2 (2-acylglycerophosphoglycerol, n-C14:0) (EC 3.1.1.5), encoded by WP_000487668.1 or WIE_RS02685.
- 2-Acyl-sn-glycero-3-phosphoglycerol (n-C14:1) + Water -> Glycerophosphoglycerol + proton + tetradecenoate (n-C14:1) in the cytosol. Lysophospholipase L2 (2-acylglycerophosphoglycerol, n-C14:1) (EC 3.1.1.5), encoded by WIE_RS02685 or WP_000487668.1.
- 2-Acyl-sn-glycero-3-phosphoglycerol (n-C16:0) + Water -> Glycerophosphoglycerol + proton + Hexadecanoate (n-C16:0) in the cytosol. Lysophospholipase L2 (2-acylglycerophosphoglycerol, n-C16:0) (EC 3.1.1.5), encoded by WP_000487668.1 or WIE_RS02685.
- 2-Acyl-sn-glycero-3-phosphoglycerol (n-C16:1) + Water -> Glycerophosphoglycerol + proton + Hexadecenoate (n-C16:1) in the cytosol. Lysophospholipase L2 (2-acylglycerophosphoglycerol, n-C16:1) (EC 3.1.1.5), encoded by WP_000487668.1 or WIE_RS02685.
- 2-Acyl-sn-glycero-3-phosphoglycerol (n-C18:0) + Water -> Glycerophosphoglycerol + proton + octadecanoate (n-C18:0) in the cytosol. Lysophospholipase L2 (2-acylglycerophosphoglycerol, n-C18:0) (EC 3.1.1.5), encoded by WP_000487668.1 or WIE_RS02685.
- 2-Acyl-sn-glycero-3-phosphoglycerol (n-C18:1) + Water -> Glycerophosphoglycerol + proton + octadecenoate (n-C18:1) in the cytosol. Lysophospholipase L2 (2-acylglycerophosphoglycerol, n-C18:1) (EC 3.1.1.5), encoded by WP_000487668.1 or WIE_RS02685.
- Water + Serine phosphoethanolamine <-> O-phosphonatoethanaminium(1-) + proton + L-serine in the cytosol. Serine-phosphoethanolamine ethanolaminephosphohydrolase, encoded by WIE_RS06665.
- CTP + O-phosphonatoethanaminium(1-) + proton -> CDP-ethanolamine(1-) + Diphosphate in the cytosol. Phosphoethanolamine Cytidyltransferase (EC 2.7.7.14), encoded by WIE_RS18680.
- 1-alkyl 2-acylglycerol + CDP-ethanolamine(1-) + proton -> 1-alkyl 2-acylglycerol 3-phosphoethanolamine + CMP + Water in the cytosol. Alkyl Acylglycerol Phosphoethanolamine Transferase, encoded by WP_000964131.1 or WIE_RS21485.
- S-Adenosyl-L-methionine + O-phosphonatoethanaminium(1-) <-> N-methylethanolaminium phosphate(1-) + S-Adenosyl-L-homocysteine + proton in the cytosol. S-Adenosyl-L-Methionine:Ethanolamine-Phosphate N-Methyltransferase (EC 2.1.1.103), encoded by WP_001533747.1.
- N-methylethanolaminium phosphate(1-) + CTP + proton <-> CDP-N-methylethanolamine + Diphosphate in the cytosol. CTP:N-methylethanolamine-phosphate cytidylyltransferase, encoded by WP_000246149.1 or WIE_RS08305.